Glutathione metabolism in Lacticaseibacillus paracasei
Subsystem of Lactobacillus paracasei strain Lpc-37 (Tjmoutinho/Lactobacillus), a genome-scale metabolic model of Lacticaseibacillus paracasei. It holds 5 reactions and 6 genes.
The model file names no subsystems; reactions are grouped by the subsystem or pathway that their identifiers have in BiGG, VMH, KEGG or MetaCyc, so a group may be only a fragment of its pathway.

reaction | equation | compartment | EC | gene rule | PMID
rxn00650_c: L-cysteinylglycine dipeptidase | H2O + Cys-Gly <-> Glycine + L-Cysteine | cytosol | 3.4.11.1, 3.4.11.2, 3.4.11.23 | 1597_._137_._peg_._3040 or (1597_._137_._peg_._2143 or 1597_._137_._peg_._543) | -
rxn00646_c: L-Glutamate:L-cysteine gamma-ligase (ADP-forming) | ATP + L-Glutamate + L-Cysteine -> ADP + Phosphate + H+ + gamma-Glutamylcysteine | cytosol | 6.3.2.2 | 1597_._137_._peg_._82 | -
rxn00350_c: glutathione gamma-glutamylaminopeptidase | L-Glutamate + Cys-Gly -> H2O + GSH | cytosol | 2.3.2.2, 3.4.19.13 | - | -
rxn00205_c: Glutathione:hydrogen-peroxide oxidoreductase | H2O2 + 2 GSH -> 2 H2O + Oxidized glutathione | cytosol | 1.11.1.9 | 1597_._137_._peg_._2821 or 1597_._137_._peg_._2821 | -
rxn06060_c: Thiosulfate:thiol sulfurtransferase | 2 GSH + H2S2O3 <-> H+ + Sulfite + Oxidized glutathione + H2S | cytosol | 2.8.1.3 | 1597_._137_._peg_._176 | -